Cardiolipin Biosynthesis CL(i-15:0/21:0/22:0/25:0) (SMP0339615)

Organism: Mus musculus
Category: Metabolite Pathway / Metabolic

Description
Cardiolipin (CL) is an important component of the inner mitochondrial membrane where it constitutes about 20% of the total lipid composition. It is essential for the optimal function of numerous enzymes that are involved in mitochondrial energy metabolism (Wikipedia). Cardiolipin biosynthesis occurs mainly in the mitochondria, but there also exists an alternative synthesis route for CDP-diacylglycerol that takes place in the endoplasmic reticulum. This second route may supplement this pathway. All membrane-localized enzymes are coloured dark green in the image. First, dihydroxyacetone phosphate (or glycerone phosphate) from glycolysis is used by the cytosolic enzyme glycerol-3-phosphate dehydrogenase [NAD(+)] to synthesize sn-glycerol 3-phosphate. Second, the mitochondrial outer membrane enzyme glycerol-3-phosphate acyltransferase esterifies an acyl-group to the sn-1 position of sn-glycerol 3-phosphate to form 1-acyl-sn-glycerol 3-phosphate (lysophosphatidic acid or LPA). Third, the enzyme 1-acyl-sn-glycerol-3-phosphate acyltransferase converts LPA into phosphatidic acid (PA or 1,2-diacyl-sn-glycerol 3-phosphate) by esterifying an acyl-group to the sn-2 position of the glycerol backbone. PA is then transferred to the inner mitochondrial membrane to continue cardiolipin synthesis. Fourth, magnesium-dependent phosphatidate cytidylyltransferase catalyzes the conversion of PA into CDP-diacylglycerol. Fifth, CDP-diacylglycerol--glycerol-3-phosphate 3-phosphatidyltransferase synthesizes phosphatidylglycerophosphate (PGP). Sixth, phosphatidylglycerophosphatase and protein-tyrosine phosphatase dephosphorylates PGP to form phosphatidylglycerol (PG). Last, cardiolipin synthase catalyzes the synthesis of cardiolipin by transferring a phosphatidyl group from a second CDP-diacylglycerol to PG. It requires a divalent metal cation cofactor.

References
PMID 3027100, PMID 3755721, PMID 3015943, PMID 1721057, PMID 16682971, PMID 16141072